trehalose degradation II (cytosolic) in an organism or community that the file does not name
Subsystem of GCA_014931415.1 (dienerlab/2026_strain_course), a genome-scale metabolic model of an organism or community that the file does not name. It holds 37 reactions and 1 gene.

- D-Glucose + ATP -> H+ + ADP + D-glucose-6-phosphate in the cytosol. ATP:D-glucose 6-phosphotransferase (EC 2.7.1.1, 2.7.1.2), no gene assigned.
- D-Glucose + ITP -> H+ + D-glucose-6-phosphate + IDP in the cytosol. ITP:D-glucose 6-phosphotransferase (EC 2.7.1.1, 2.7.1.2), no gene assigned.
- ATP + D-Fructose -> H+ + ADP + D-fructose-6-phosphate in the cytosol. ATP:D-fructose 6-phosphotransferase (EC 2.7.1.4), encoded by CP063121_1_1557.
- ITP + D-Fructose -> H+ + IDP + D-fructose-6-phosphate in the cytosol. ITP:D-fructose 6-phosphotransferase (EC 2.7.1.1, 2.7.1.2), no gene assigned.
- D-Glucose + dATP -> H+ + D-glucose-6-phosphate + dADP in the cytosol. dATP:D-glucose 6-phosphotransferase (EC 2.7.1.1, 2.7.1.2), no gene assigned.
- D-Fructose + dATP -> H+ + D-fructose-6-phosphate + dADP in the cytosol. dATP:D-fructose 6-phosphotransferase (EC 2.7.1.1, 2.7.1.2), no gene assigned.
- ATP + D-Mannose -> H+ + ADP + D-mannose-6-phosphate in the cytosol. ATP:D-mannose 6-phosphotransferase (EC 2.7.1.7), no gene assigned.
- ITP + D-Mannose -> H+ + IDP + D-mannose-6-phosphate in the cytosol. ITP:D-mannose 6-phosphotransferase (EC 2.7.1.1, 2.7.1.2), no gene assigned.
- dATP + D-Mannose -> H+ + D-mannose-6-phosphate + dADP in the cytosol. dATP:D-mannose 6-phosphotransferase (EC 2.7.1.1, 2.7.1.2), no gene assigned.
- ATP + beta-D-Glucose -> H+ + ADP + beta-D-Glucose 6-phosphate in the cytosol. ATP:beta-D-glucose 6-phosphotransferase (EC 2.7.1.1, 2.7.1.2), no gene assigned.
- ATP + GLUM -> H+ + ADP + D-Glucosamine phosphate in the cytosol. ATP:D-glucosamine 6-phosphotransferase (EC 2.7.1.1, 2.7.1.2), no gene assigned.
- ITP + GLUM -> H+ + IDP + D-Glucosamine phosphate in the cytosol. ITP:D-glucosamine 6-phosphotransferase (EC 2.7.1.1, 2.7.1.2), no gene assigned.
- dATP + GLUM -> H+ + D-Glucosamine phosphate + dADP in the cytosol. dATP:D-glucosamine 6-phosphotransferase (EC 2.7.1.1, 2.7.1.2), no gene assigned.
- ATP + D-Hexose -> ADP + D-Hexose 6-phosphate in the cytosol. ATP:D-hexose 6-phosphotransferase (EC 2.7.1.1, 2.7.1.2), no gene assigned.
- ITP + D-Hexose -> IDP + D-Hexose 6-phosphate in the cytosol. ITP:D-hexose 6-phosphotransferase (EC 2.7.1.1, 2.7.1.2), no gene assigned.
- dATP + D-Hexose -> dADP + D-Hexose 6-phosphate in the cytosol. dATP:D-hexose 6-phosphotransferase (EC 2.7.1.1, 2.7.1.2), no gene assigned.
- ATP + Sorbitol -> H+ + ADP + Sorbitol 6-phosphate in the cytosol. ATP:D-hexose 6-phosphotransferase (EC 2.7.1.1, 2.7.1.2), no gene assigned.
- ITP + Sorbitol -> H+ + IDP + Sorbitol 6-phosphate in the cytosol. ITP:D-hexose 6-phosphotransferase (EC 2.7.1.1, 2.7.1.2), no gene assigned.
- dATP + Sorbitol -> H+ + dADP + Sorbitol 6-phosphate in the cytosol. dATP:D-hexose 6-phosphotransferase (EC 2.7.1.1, 2.7.1.2), no gene assigned.
- ITP + ALPHA-D-GLUCOSE -> H+ + IDP + 6-O-phosphonato-alpha-D-glucopyranose in the cytosol. ITP:D-glucose 6-phosphotransferase (EC 2.7.1.1, 2.7.1.2), no gene assigned.
- ITP + beta-D-Glucose -> H+ + IDP + beta-D-Glucose 6-phosphate in the cytosol. ITP:D-glucose 6-phosphotransferase (EC 2.7.1.1, 2.7.1.2), no gene assigned.
- ATP + D-Fructose -> H+ + ADP + 6-O-phosphonato-beta-D-fructofuranose in the cytosol. ATP:D-fructose 6-phosphotransferase (EC 2.7.1.4), encoded by CP063121_1_1557.
- ITP + D-Fructose -> H+ + IDP + 6-O-phosphonato-beta-D-fructofuranose in the cytosol. ITP:D-fructose 6-phosphotransferase (EC 2.7.1.1, 2.7.1.2), no gene assigned.
- dATP + ALPHA-D-GLUCOSE -> H+ + dADP + 6-O-phosphonato-alpha-D-glucopyranose in the cytosol. dATP:D-glucose 6-phosphotransferase (EC 2.7.1.1, 2.7.1.2), no gene assigned.
- dATP + beta-D-Glucose -> H+ + dADP + beta-D-Glucose 6-phosphate in the cytosol. dATP:D-glucose 6-phosphotransferase (EC 2.7.1.1, 2.7.1.2), no gene assigned.
- D-Fructose + dATP -> H+ + dADP + 6-O-phosphonato-beta-D-fructofuranose in the cytosol. dATP:D-fructose 6-phosphotransferase (EC 2.7.1.1, 2.7.1.2), no gene assigned.
- ATP + ALPHA-D-MANNOSE -> H+ + ADP + D-mannose-6-phosphate in the cytosol. ATP:D-mannose 6-phosphotransferase (EC 2.7.1.1, 2.7.1.2), no gene assigned.
- ATP + beta-D-Mannose -> H+ + ADP + D-mannose-6-phosphate in the cytosol. ATP:D-mannose 6-phosphotransferase (EC 2.7.1.1, 2.7.1.2), no gene assigned.
- ITP + ALPHA-D-MANNOSE -> H+ + IDP + D-mannose-6-phosphate in the cytosol. ITP:D-mannose 6-phosphotransferase (EC 2.7.1.1, 2.7.1.2), no gene assigned.
- ITP + beta-D-Mannose -> H+ + IDP + D-mannose-6-phosphate in the cytosol. ITP:D-mannose 6-phosphotransferase (EC 2.7.1.1, 2.7.1.2), no gene assigned.
- dATP + ALPHA-D-MANNOSE -> H+ + D-mannose-6-phosphate + dADP in the cytosol. dATP:D-mannose 6-phosphotransferase (EC 2.7.1.1, 2.7.1.2), no gene assigned.
- dATP + beta-D-Mannose -> H+ + D-mannose-6-phosphate + dADP in the cytosol. dATP:D-mannose 6-phosphotransferase (EC 2.7.1.1, 2.7.1.2), no gene assigned.
- ATP + ALPHA-D-GLUCOSE -> H+ + ADP + 6-O-phosphonato-alpha-D-glucopyranose in the cytosol. ATP:alpha-D-glucose 6-phosphotransferase (EC 2.7.1.1, 2.7.1.2), no gene assigned.
- ATP + beta-D-Glucosamine -> H+ + ADP + D-Glucosamine phosphate in the cytosol. ATP:D-glucosamine 6-phosphotransferase (EC 2.7.1.1, 2.7.1.2), no gene assigned.
- ITP + beta-D-Glucosamine -> H+ + IDP + D-Glucosamine phosphate in the cytosol. ITP:D-glucosamine 6-phosphotransferase (EC 2.7.1.1, 2.7.1.2), no gene assigned.
- dATP + beta-D-Glucosamine -> H+ + D-Glucosamine phosphate + dADP in the cytosol. dATP:D-glucosamine 6-phosphotransferase (EC 2.7.1.1, 2.7.1.2), no gene assigned.
- ATP + FRUCTOSE -> H+ + ADP + 6-O-phosphonato-beta-D-fructofuranose in the cytosol. ATP:D-fructose 6-phosphotransferase (EC 2.7.1.4), encoded by CP063121_1_1557.